# Carbon fixation pathways in prokaryotes - Apibacter sp. B3706
KEGG pathway apic00720
Organism: Apibacter sp. B3706
Projected from a reference pathway through KEGG orthologs, so not all of it need apply to this organism.
Only part of this genome's gene assignments is listed here.
Class: Metabolism > Energy metabolism

## Reactions
Fumarate <=> (S)-Malate. (S)-Malate <=> Fumarate + H2O (R01082, EC 4.2.1.2). Catalysed by fumarate hydratase, class II: fumC (G8C41_06180).
Succinate => Succinyl-CoA. ATP + Succinate + CoA <=> ADP + Orthophosphate + Succinyl-CoA (R00405, EC 6.2.1.5). Catalysed by succinyl-CoA synthetase alpha subunit: sucD (G8C41_03265).
